Aminobenzoate degradation - Mycobacterium avium subsp. paratuberculosis MAP4
KEGG pathway mao00627
Organism: Mycobacterium avium subsp. paratuberculosis MAP4 (Prokaryotes > Bacteria > Actinomycetota > Mycobacterium)
Genes are placed on KEGG's reference pathway by orthology. The organism may not use every step.
Only part of this genome's gene assignments is listed here.
Class: Metabolism > Xenobiotics biodegradation and metabolism

[Reactions]
Benzoyl phosphate => Benzoate. Benzoyl phosphate + H2O <=> Benzoate + Orthophosphate (R01421, EC 3.6.1.7). Catalysed by acylphosphatase: MAP4_0811.
Phenol => 4-Hydroxybenzoate. 4-Hydroxybenzoate <=> Phenol + CO2 (R01238, EC 4.1.1.61). Catalysed by flavin prenyltransferase: MAP4_2203.
Crotonoyl-CoA => (S)-3-Hydroxybutanoyl-CoA. (S)-3-Hydroxybutanoyl-CoA <=> Crotonoyl-CoA + H2O (R03026, EC 4.2.1.17). Catalysed by enoyl-CoA hydratase: MAP4_0711, MAP4_1517, MAP4_2656, MAP4_2840.
Thiobenzamide => Thiobenzamide S-oxide. Thiobenzamide + Oxygen + NADPH + H+ <=> Thiobenzamide S-oxide + NADP+ + H2O (R07836, EC 1.14.13.-). Catalysed by monooxygenase: MAP4_3694.
Thiobenzamide S-oxide => Thiobenzamide S,S-dioxide. Thiobenzamide S-oxide + NADPH + H+ + Oxygen <=> Thiobenzamide S,S-dioxide + NADP+ + H2O (R07837, EC 1.14.13.-). Catalysed by monooxygenase: MAP4_3694.
Benzamide => Benzoate. Benzamide + H2O <=> Benzoate + Ammonia (R05590, EC 3.5.1.4). Catalysed by amidase: MAP4_0850, MAP4_1313, MAP4_1679, MAP4_3284.
